One subsystem of AGORA2 Streptococcus parasanguinis ATCC 15912, a genome-scale metabolic model of Streptococcus parasanguinis ATCC 15912, version 2.01: 5 reactions and 4 genes.

1. N-Acetyl-D-galactosaminyl-(N-acetylneuraminyl)-D-galactosyl-D-glucosylceramide Hydrolase
   N-Acetyl-D-galactosaminyl-1,4-beta-N-acetylneuraminyl-2,3-alpha-D- galactosyl-1,4-beta-D-glucosylceramide + Water <=> N-acetylneuraminate + GA2  (cytosol)
   Genes: HMPREF0833_RS08680

2. (N-Acetylneuraminyl)-D-galactosyl-D-glucosylceramide hydrolase
   beta-D-Galactosyl-1,4-beta-D-glucosylceramide + N-acetylneuraminate <=> alpha-N-acetylneuraminosyl-(2->3)-beta-D-galactosyl-(1->4)-beta-D-glucosylceramide(1-) + Water  (cytosol)
   Genes: HMPREF0833_RS08680

3. beta-D-Galactosyl-1,4-beta-D-glucosylceramide galactohydrolase
   beta-D-Galactosyl-1,4-beta-D-glucosylceramide + Water <=> D-Galactose + D-glucosyl-N-acylsphingosine  (cytosol)
   Genes: HMPREF0833_RS02765 or HMPREF0833_RS06670 or HMPREF0833_RS07550 or HMPREF0833_RS07550 or HMPREF0833_RS06670

4. beta-D-Galactosyl-1,4-beta-D-glucosylceramide galactohydrolase
   beta-D-Galactosyl-1,4-beta-D-glucosylceramide + Water <=> beta D-Galactose + D-glucosyl-N-acylsphingosine  (cytosol)
   Genes: HMPREF0833_RS06670 or HMPREF0833_RS02765 or HMPREF0833_RS06670 or HMPREF0833_RS07550 or HMPREF0833_RS07550

5. Sialidase, Cytosol (Neu2)
   N-acetylneuraminosyl-D-galactosyl-N-acetyl-D-galactosaminyl-(N-acetylneuraminosyl)-D-galactosyl-D-glucosylceramide dianion + Water => N-acetylneuraminate + ganglioside GM1  (cytosol)
   Genes: HMPREF0833_RS08680

Subsystem: Sphingolipid metabolism